A KEGG organism pathway
Organism: Burkholderia pseudomallei BPC006 (Prokaryotes > Bacteria > Betaproteobacteria > Burkholderia)
Genes are placed on KEGG's reference pathway by orthology. The organism may not use every step.
Only part of this genome's gene assignments is listed here.

Interactions and regulation (reference wiring, genes placed by orthology)
* Sulfate/Thiosulfate is linked to BPC006_I1915 [cysU] (relation type not given).
* Orthophosphate is linked to BPC006_I1562 [pstS] (relation type not given).
* L-Lysine/L-Arginine/L-Ornithine is linked to the complex of BPC006_I2830 [hisQ] + BPC006_I2829 [hisM] + BPC006_I1082 [hisP]/BPC006_I2828 [hisP] (relation type not given).
* L-Glutamine is linked to BPC006_II3104 [glnH] (relation type not given).
* Orthophosphoric monoester is linked to BPC006_I3389 [phnC] (relation type not given).
* L-Histidine is linked to the complex of BPC006_I1082 [hisP]/BPC006_I2828 [hisP] + BPC006_I2830 [hisQ] + BPC006_I2829 [hisM] (relation type not given).
* L-Glutamate/L-Aspartate is linked to the complex of BPC006_I3478 [gltL] + BPC006_I3480 [gltJ] + BPC006_I3479 [gltK] + BPC006_I3481 [gltI] (relation type not given).
* Lipo-oligosaccharide is linked to BPC006_I1906 [nodJ] (relation type not given).
* Spermidine/Putrescine is linked to BPC006_II0098 [potB] (relation type not given).
* Molybdate is linked to BPC006_II2393 [modA] (relation type not given).
* L-Cystine is linked to BPC006_I3098 [tcyB] (relation type not given).
* Putrescine is linked to BPC006_II0676 [potI] (relation type not given).
* Maltose/Maltodextrin is linked to BPC006_I3088 [msmX] (relation type not given).
* Betaine/Choline/L-Proline is linked to BPC006_I2045 [opuC] (relation type not given).
* Galactose oligosaccharide/Cyclomaltodextrin/Maltodextrin is linked to BPC006_I3088 [msmX] (relation type not given).
* L-Valine/L-Leucine/L-Isoleucine is linked to the complex of BPC006_I0981 [livF] + BPC006_I0053 [livG]/BPC006_I4092 [livG] + BPC006_II0819 [livH] + BPC006_I0056 [livK]/BPC006_I2845 [livK]/BPC006_II1124 [livK] (relation type not given).
* Melibiose/Raffinose/Isomaltotriose is linked to BPC006_I3088 [msmX] (relation type not given).
* Mannitol/D-Sorbitol is linked to BPC006_I3088 [msmX] (relation type not given).
* D-Methionine is linked to BPC006_II0424 [metQ] (relation type not given).
* Urea is linked to BPC006_I3146 [urtA] (relation type not given).
* Sucrose/Maltose/alpha,alpha-Trehalose is linked to BPC006_I3088 [msmX] (relation type not given).
* Dipeptide/Heme/5-Aminolevulinate is linked to BPC006_I0244 [dppD] (relation type not given).
* Glutathione is linked to the complex of BPC006_II1750 [gsiD] + BPC006_II1753 [gsiB] (relation type not given).
* Cellobiose is linked to BPC006_I3088 [msmX] (relation type not given).
* alpha-1,5-L-Arabinobiose/alpha-1,5-L-Arabinotriose/alpha-1,5-L-Arabinotetraose is linked to BPC006_I3088 [msmX] (relation type not given).
* Chitobiose is linked to BPC006_I3088 [msmX] (relation type not given).
* Fe(III)hydroxamate is linked to the complex of BPC006_I1988 [fhuB] + BPC006_I1987 [fhuC] (relation type not given).
* D-Glucose/D-Mannose is linked to BPC006_I3088 [msmX] (relation type not given).
* L-Arabinose is linked to BPC006_I3532 [araH] (relation type not given).
* AI-2/D-Ribose/D-Xylose is linked to the complex of BPC006_II1433 [rbsC] + BPC006_I1919 [rbsB] (relation type not given).
* Xylitol is linked to BPC006_II0343 [xltC] (relation type not given).

Genes
* BPC006_I0053: ABC transporter, ATP-binding protein [K01995]
* BPC006_I4092: hydrophobic amino acid ABC transporter permease/ATP-binding protein [K01995]
* BPC006_I0981: hydrophobic amino acid ABC transporter ATP-binding protein [K01996]
* BPC006_II0819: high-affinity branched-chain amino acid ABC transporter, permease protein [K01997]
* BPC006_I0056: putative ABC transporter, substrate-binding protein [K01999]
* BPC006_I2845: putative periplasmic substrate-binding protein [K01999]
* BPC006_II1124: putative amino acid ABC transporter, periplasmic amino acid-binding protein [K01999]
* BPC006_II2393: molybdate ABC transporter, periplasmic molybdate-binding protein [K02020]
* BPC006_I1562: phosphate ABC transporter, periplasmic phosphate-binding protein PstS [K02040]
* BPC006_I3389: phosphonate ABC transporter, ATP-binding protein [K02041; EC 7.3.2.2]
* BPC006_I1915: sulfate/thiosulfate ABC transporter, permease protein CysT [K02046]
* BPC006_II0424: methionine ABC transporter periiplasmic amino-acid binding protein [K02073]
* BPC006_I2045: amine ABC transporter, periplasmic amine-binding protein [K05845]
* BPC006_I1906: nodulation ABC transporter NodJ [K09694]
* BPC006_I3481: glutamate/aspartate ABC transporter, periplasmic glutamate/aspartate-binding protein [K10001]
* BPC006_I3479: glutamate/aspartate ABC transporter, permease protein GltK [K10002]
* BPC006_I3480: glutamate/aspartate ABC transporter, permease protein GltJ [K10003]
* BPC006_I3478: glutamate/aspartate ABC transporter, ATP-binding protein [K10004; EC 7.4.2.1]
* BPC006_I3098: polar amino acid ABC transporter permease [K10009]
* BPC006_I2829: histidine ABC transporter, permease protein HisM [K10015]
* BPC006_I2830: histidine ABC transporter, permease protein HisQ [K10016]
* BPC006_I1082: histidine ABC transporter, ATP-binding protein [K10017; EC 7.4.2.1]
* BPC006_I2828: histidine ABC transporter, ATP-binding protein [K10017; EC 7.4.2.1]
* BPC006_II3104: glutamine ABC transporter periplasmic protein [K10036]
* BPC006_I3088: carbohydrate ABC transporter ATP-binding protein [K10112; EC 7.5.2.-]
* BPC006_I1919: putative ribose ABC transporter, periplasmic ribose-binding protein [K10439]
* BPC006_II1433: carbohydrate ABC transporter permease [K10440]
* BPC006_I3532: L-arabinose transporter permease protein [K10538]
* BPC006_I1987: iron chelate ABC transporter ATP-binding protein [K10829; EC 7.2.2.16]
* BPC006_II0098: putrescine transport system permease protein PotH [K11071]
* BPC006_II0676: putrescine ABC transporter, permease protein PotI [K11074]
* BPC006_I3146: putative amino acid ABC transporter, periplasmic amino acid-binding protein [K11959]
* BPC006_I0244: dipeptide ABC transporter, ATP-binding protein DppD [K12371]
* BPC006_I3699: putative toxin secretion ABC transporter, ATP-binding protein [K13409]
* BPC006_II1720: ABC transporter, permease/ATP-binding protein [K13409]
* BPC006_II1753: putative glutathione ABC transporter, periplasmic glutathione-binding protein [K13889]
* BPC006_II1750: putative glutathione ABC transporter, permease protein [K13891]
* BPC006_II0343: carbohydrate ABC transporter periplasmic sugar-binding protein [K17205]
* BPC006_I2164: copper ABC transporter, permease protein [K19341]
* BPC006_I1988: iron-hydroxamate transporter permease subunit [K23228]

This pathway is ABC transporters - Burkholderia pseudomallei BPC006.
KEGG pathway bpq02010
Class: Environmental Information Processing > Membrane transport

The ATP-binding cassette (ABC) transporters form one of the largest known protein families, and are widespread in bacteria, archaea, and eukaryotes. They couple ATP hydrolysis to active transport of a wide variety of substrates such as ions, sugars, lipids, sterols, peptides, proteins, and drugs. The structure of a prokaryotic ABC transporter usually consists of three components; typically two integral membrane proteins each having six transmembrane segments, two peripheral proteins that bind and hydrolyze ATP, and a periplasmic (or lipoprotein) substrate-binding protein. Many of the genes for the three components form operons as in fact observed in many bacterial and archaeal genomes. On the other hand, in a typical eukaryotic ABC transporter, the membrane spanning protein and the ATP-binding protein are fused, forming a multi-domain protein with the membrane-spanning domain (MSD) and the nucleotide-binding domain (NBD).
